A KEGG organism pathway
Organism: Aeromonas hydrophila pc104A (Prokaryotes > Bacteria > other Gammaproteobacteria > Aeromonas)
Genes are placed on KEGG's reference pathway by orthology. The organism may not use every step.

## Reaction sequence 1
1) L-Aspartate => 4-Phospho-L-aspartate. ATP + L-Aspartate <=> ADP + 4-Phospho-L-aspartate (R00480, EC 2.7.2.4). Catalysed by aspartate kinase: V429_14165, V429_20610; bifunctional aspartokinase / homoserine dehydrogenase 1: thrA (V429_16875); bifunctional aspartokinase / homoserine dehydrogenase 2: V429_03170.
2) 4-Phospho-L-aspartate => L-Aspartate 4-semialdehyde. L-Aspartate 4-semialdehyde + Orthophosphate + NADP+ <=> 4-Phospho-L-aspartate + NADPH + H+ (R02291, EC 1.2.1.11). Catalysed by aspartate-semialdehyde dehydrogenase: V429_10805, V429_14730.
3) L-Aspartate 4-semialdehyde => (2S,4S)-4-Hydroxy-2,3,4,5-tetrahydrodipicolinate. L-Aspartate 4-semialdehyde + Pyruvate <=> (2S,4S)-4-Hydroxy-2,3,4,5-tetrahydrodipicolinate + H2O (R10147, EC 4.3.3.7). Catalysed by 4-hydroxy-tetrahydrodipicolinate synthase: V429_04755, V429_21055.
4) (2S,4S)-4-Hydroxy-2,3,4,5-tetrahydrodipicolinate => 2,3,4,5-Tetrahydrodipicolinate. 2,3,4,5-Tetrahydrodipicolinate + NAD+ + H2O <=> (2S,4S)-4-Hydroxy-2,3,4,5-tetrahydrodipicolinate + NADH + H+ (R04198, EC 1.17.1.8). Catalysed by 4-hydroxy-tetrahydrodipicolinate reductase: V429_15000. Alternatively: 2,3,4,5-Tetrahydrodipicolinate + NADP+ + H2O <=> (2S,4S)-4-Hydroxy-2,3,4,5-tetrahydrodipicolinate + NADPH + H+ (R04199, EC 1.17.1.8). Catalysed by 4-hydroxy-tetrahydrodipicolinate reductase: V429_15000.
5) 2,3,4,5-Tetrahydrodipicolinate => N-Succinyl-2-L-amino-6-oxoheptanedioate. Succinyl-CoA + 2,3,4,5-Tetrahydrodipicolinate + H2O <=> CoA + N-Succinyl-2-L-amino-6-oxoheptanedioate (R04365, EC 2.3.1.117). Catalysed by 2,3,4,5-tetrahydropyridine-2,6-dicarboxylate N-succinyltransferase: dapD (V429_06455).
6) N-Succinyl-2-L-amino-6-oxoheptanedioate <=> N-Succinyl-LL-2,6-diaminoheptanedioate. N-Succinyl-LL-2,6-diaminoheptanedioate + 2-Oxoglutarate <=> N-Succinyl-2-L-amino-6-oxoheptanedioate + L-Glutamate (R04475, EC 2.6.1.17). Catalysed by acetylornithine/N-succinyldiaminopimelate aminotransferase: V429_17740.
7) N-Succinyl-LL-2,6-diaminoheptanedioate => LL-2,6-Diaminoheptanedioate. N-Succinyl-LL-2,6-diaminoheptanedioate + H2O <=> Succinate + LL-2,6-Diaminoheptanedioate (R02734, EC 3.5.1.18). Catalysed by succinyl-diaminopimelate desuccinylase: V429_08450.
8) LL-2,6-Diaminoheptanedioate <=> meso-2,6-Diaminoheptanedioate (R02735, EC 5.1.1.7). Catalysed by diaminopimelate epimerase: dapF (V429_02585).
9) meso-2,6-Diaminoheptanedioate => L-Lysine. meso-2,6-Diaminoheptanedioate <=> L-Lysine + CO2 (R00451, EC 4.1.1.20). Catalysed by diaminopimelate decarboxylase: V429_02580.

## Further reactions
* 2-Oxoadipate <=> L-2-Aminoadipate. L-2-Aminoadipate + 2-Oxoglutarate <=> 2-Oxoadipate + L-Glutamate (R01939, EC 2.6.1.39). Catalysed by 2-aminoadipate transaminase: V429_19230.
* meso-2,6-Diaminoheptanedioate => UDP-N-acetylmuramoyl-L-alanyl-gamma-D-glutamyl-meso-2,6-diaminopimelate. ATP + UDP-N-acetylmuramoyl-L-alanyl-D-glutamate + meso-2,6-Diaminoheptanedioate <=> ADP + Orthophosphate + UDP-N-acetylmuramoyl-L-alanyl-gamma-D-glutamyl-meso-2,6-diaminopimelate (R02788, EC 6.3.2.13). Catalysed by UDP-N-acetylmuramoyl-L-alanyl-D-glutamate--2,6-diaminopimelate ligase: murE (V429_21505).
* UDP-N-acetylmuramoyl-L-alanyl-gamma-D-glutamyl-meso-2,6-diaminopimelate => UDP-N-acetylmuramoyl-L-alanyl-D-glutamyl-6-carboxy-L-lysyl-D-alanyl-D-alanine. ATP + UDP-N-acetylmuramoyl-L-alanyl-gamma-D-glutamyl-meso-2,6-diaminopimelate + D-Alanyl-D-alanine <=> ADP + Orthophosphate + UDP-N-acetylmuramoyl-L-alanyl-D-glutamyl-6-carboxy-L-lysyl-D-alanyl-D-alanine (R04617, EC 6.3.2.10). Catalysed by UDP-N-acetylmuramoyl-tripeptide--D-alanyl-D-alanine ligase: murF (V429_21500).
* L-Homoserine <=> L-Aspartate 4-semialdehyde. L-Homoserine + NAD+ <=> L-Aspartate 4-semialdehyde + NADH + H+ (R01773, EC 1.1.1.3). Catalysed by bifunctional aspartokinase / homoserine dehydrogenase 1: thrA; bifunctional aspartokinase / homoserine dehydrogenase 2: V429_03170.
* L-Homoserine <=> L-Aspartate 4-semialdehyde. L-Homoserine + NADP+ <=> L-Aspartate 4-semialdehyde + NADPH + H+ (R01775, EC 1.1.1.3). Catalysed by bifunctional aspartokinase / homoserine dehydrogenase 1: thrA; bifunctional aspartokinase / homoserine dehydrogenase 2: V429_03170.

This pathway is Lysine biosynthesis - Aeromonas hydrophila pc104A.
KEGG pathway ahp00300
Class: Metabolism > Amino acid metabolism

## Modules complete in this genome
* Lysine biosynthesis, succinyl-DAP pathway, aspartate => lysine (M00016)
